Post-synaptic neuron GSMM (SchroederLabWSU/ecMMU1868-TPS): NAD metabolism
Organism: Mus musculus
54 reactions and 30 genes.

1. NAD diphosphatase, EC 3.6.1.22, 3.6.1.9
   H2O + NAD+ + 12237.7 prot_Q3UGL8 => AMP + 2 H+ + Nicotinamide Ribotide  (cytoplasm)
   Genes: Nudt12
   Rhea 11800, 11801; KEGG R00103; MetaNetX MNXR101861

2. Nicotinamide-nucleotide adenylyltransferase, EC 2.7.7.1, 2.7.7.18
   ATP + H+ + Nicotinamide Ribotide + 0.430685 prot_A0A087WSM7 => NAD+ + Diphosphate  (cytoplasm)
   Genes: Nmnat3
   Rhea 21360, 21361; KEGG R00137; MetaNetX MNXR95841

3. Nicotinamide-nucleotide adenylyltransferase, EC 2.7.7.1, 2.7.7.18
   ATP + H+ + Nicotinamide Ribotide + 2.29666 prot_A0A087WR71 => NAD+ + Diphosphate  (cytoplasm)
   Genes: Nmnat2
   Rhea 21360, 21361; KEGG R00137; MetaNetX MNXR95841

4. Nicotinamide-nucleotide amidase, EC 3.5.1.42
   H2O + Nicotinamide Ribotide + 0.910841 prot_standard => Ammonium + Nicotinate D-Ribonucleotide  (cytoplasm)
   Rhea 12400, 12401; KEGG R02322; MetaNetX MNXR101969

5. Deamino-NAD+ nucleotidohydrolase (reversible), EC 3.6.1.22, 3.6.1.9
   AMP + 2 H+ + Nicotinate D-Ribonucleotide + 1777.78 prot_A0A1W2P6R0 + 12237.7 prot_Q3UGL8 => Deamino-Nad+ + H2O  (cytoplasm)
   Genes: Enpp3 and Nudt12
   KEGG R03004; MetaNetX MNXR97624

6. Deamino-NAD+ nucleotidohydrolase, EC 3.6.1.22, 3.6.1.9
   Deamino-Nad+ + H2O + 1777.78 prot_A0A1W2P6R0 + 12237.7 prot_Q3UGL8 => AMP + 2 H+ + Nicotinate D-Ribonucleotide  (cytoplasm)
   Genes: Enpp3 and Nudt12
   KEGG R03004; MetaNetX MNXR97624

7. Deamino-NAD+ nucleotidohydrolase (reversible), EC 3.6.1.22, 3.6.1.9
   AMP + 2 H+ + Nicotinate D-Ribonucleotide + 2106.31 prot_A0A0R4J1Q7 + 1052.8 prot_Q3UGL8 => Deamino-Nad+ + H2O  (cytoplasm)
   Genes: Enpp1 and Nudt12
   KEGG R03004; MetaNetX MNXR97624

8. Deamino-NAD+ nucleotidohydrolase, EC 3.6.1.22, 3.6.1.9
   Deamino-Nad+ + H2O + 2106.31 prot_A0A0R4J1Q7 + 1052.8 prot_Q3UGL8 => AMP + 2 H+ + Nicotinate D-Ribonucleotide  (cytoplasm)
   Genes: Enpp1 and Nudt12
   KEGG R03004; MetaNetX MNXR97624

9. NAPRTase (rev) (reversible), EC 2.4.2.11
   Nicotinate D-Ribonucleotide + Diphosphate + 28.6019 prot_A0A2R8VHP2 => H+ + Nicotinate + 5-Phospho-Alpha-D-Ribose 1-Diphosphate  (cytoplasm)
   Genes: Naprt
   Rhea 13393, 13394; MetaNetX MNXR101910

10. NAPRTase (rev), EC 2.4.2.11
   H+ + Nicotinate + 28.6019 prot_A0A2R8VHP2 + 5-Phospho-Alpha-D-Ribose 1-Diphosphate => Nicotinate D-Ribonucleotide + Diphosphate  (cytoplasm)
   Genes: Naprt
   Rhea 13393, 13394; MetaNetX MNXR101910

11. NAPRTase (rev) (reversible), EC 2.4.2.11
   Nicotinate D-Ribonucleotide + Diphosphate + 1.45972 prot_Q91X91 => H+ + Nicotinate + 5-Phospho-Alpha-D-Ribose 1-Diphosphate  (cytoplasm)
   Genes: Qprt
   Rhea 13393, 13394; MetaNetX MNXR101910

12. NAPRTase (rev), EC 2.4.2.11
   H+ + Nicotinate + 62.5595 prot_Q91X91 + 5-Phospho-Alpha-D-Ribose 1-Diphosphate => Nicotinate D-Ribonucleotide + Diphosphate  (cytoplasm)
   Genes: Qprt
   Rhea 13393, 13394; MetaNetX MNXR101910

13. Nicotinamide-nucleotide amidase (reversible), EC 3.5.1.42
   Ammonium + Nicotinate D-Ribonucleotide + 0.910841 prot_standard => H2O + Nicotinamide Ribotide  (cytoplasm)
   Rhea 12400, 12401; KEGG R02322; MetaNetX MNXR101969

14. Nicotinate-nucleotide adenylyltransferase, EC 2.7.7.1, 2.7.7.18
   ATP + H+ + Nicotinate D-Ribonucleotide + 0.853075 prot_A0A087WSM7 => Deamino-Nad+ + Diphosphate  (cytoplasm)
   Genes: Nmnat3
   Rhea 22860, 22861; KEGG R03005; MetaNetX MNXR101978

15. NAD synthase (nh3), EC 6.3.1.5, 6.3.5.1
   ATP + Deamino-Nad+ + Ammonium + 0.706934 prot_D3Z0K2 => AMP + H+ + NAD+ + Diphosphate  (cytoplasm)
   Genes: Nadsyn1
   Rhea 21188, 21189; KEGG R00189; MetaNetX MNXR101897

16. Nicotinate-mononucleotide adenylyltransferase, EC 6.3.5.1
   ATP + Deamino-Nad+ + L-Glutamine + H2O + 0.483229 prot_D3Z0K2 => AMP + L-Glutamate + H+ + NAD+ + Diphosphate  (cytoplasm)
   Genes: Nadsyn1
   Rhea 24384, 24385; KEGG R00257; MetaNetX MNXR97678

17. Nicotinate-nucleotide adenylyltransferase, EC 2.7.7.1, 2.7.7.18
   ATP + H+ + Nicotinate D-Ribonucleotide + 2.22407 prot_A0A087WR71 => Deamino-Nad+ + Diphosphate  (cytoplasm)
   Genes: Nmnat2
   Rhea 22860, 22861; KEGG R03005; MetaNetX MNXR101978

18. Nicotinate-nucleotide adenylyltransferase, EC 2.7.7.1, 2.7.7.18
   ATP + H+ + Nicotinate D-Ribonucleotide + 0.774261 prot_B0QZL2 => Deamino-Nad+ + Diphosphate  (cytoplasm)
   Genes: Nmnat1
   Rhea 22860, 22861; KEGG R03005; MetaNetX MNXR101978

19. 5'-nucleotidase, EC 3.1.3.-, 3.1.3.5
   H2O + Nicotinate D-Ribonucleotide + 0.410894 prot_A0A494BAN2 => Nicotinate D-Ribonucleoside + Orthophosphate  (cytoplasm)
   Genes: Nt5c2
   Rhea 30935, 30936; KEGG R03346; MetaNetX MNXR102027

20. Nicotinate D-ribonucleotide synthase (ATP), EC 2.7.1.173
   ATP + Nicotinate D-Ribonucleoside + 0.910841 prot_standard => ADP + H+ + Nicotinate D-Ribonucleotide  (cytoplasm)
   Rhea 25568, 25569; KEGG R03347; MetaNetX MNXR101960

21. 5'-nucleotidase, EC 3.1.3.-, 3.1.3.5
   H2O + Nicotinate D-Ribonucleotide + 11.4077 prot_Q9JM14 => Nicotinate D-Ribonucleoside + Orthophosphate  (cytoplasm)
   Genes: Nt5c
   Rhea 30935, 30936; KEGG R03346; MetaNetX MNXR102027

22. 5'-nucleotidase, EC 3.1.3.-, 3.1.3.5
   H2O + Nicotinate D-Ribonucleotide + 1.78189 prot_A0A1W2P6J4 => Nicotinate D-Ribonucleoside + Orthophosphate  (cytoplasm)
   Genes: Nt5c1b
   Rhea 30935, 30936; KEGG R03346; MetaNetX MNXR102027

23. 5'-nucleotidase, EC 3.1.3.-, 3.1.3.5
   H2O + Nicotinate D-Ribonucleotide + 9.4162 prot_A3KFX0 => Nicotinate D-Ribonucleoside + Orthophosphate  (cytoplasm)
   Genes: Nt5c1a
   Rhea 30935, 30936; KEGG R03346; MetaNetX MNXR102027

24. 5'-nucleotidase, EC 3.1.3.-, 3.1.3.5
   H2O + Nicotinate D-Ribonucleotide + 0.0393038 prot_A0A0N4SVS9 => Nicotinate D-Ribonucleoside + Orthophosphate  (cytoplasm)
   Genes: Nt5c3
   Rhea 30935, 30936; KEGG R03346; MetaNetX MNXR102027

25. 5'-nucleotidase, EC 3.1.3.-, 3.1.3.5
   H2O + Nicotinate D-Ribonucleotide + 14.7833 prot_Q61503 => Nicotinate D-Ribonucleoside + Orthophosphate  (cytoplasm)
   Genes: Nt5e
   Rhea 30935, 30936; KEGG R03346; MetaNetX MNXR102027

26. Nucleotide phosphatase, EC 2.4.2.1
   H+ + Nicotinate + 0.0784444 prot_Q9D8C9 + Alpha-D-Ribose 1-Phosphate => Nicotinate D-Ribonucleoside + Orthophosphate  (cytoplasm)
   Genes: Pnp2
   KEGG R02295; MetaNetX MNXR102011

27. Nucleotide phosphatase, EC 2.4.2.1
   H+ + Nicotinate + 0.0747153 prot_P23492 + Alpha-D-Ribose 1-Phosphate => Nicotinate D-Ribonucleoside + Orthophosphate  (cytoplasm)
   Genes: Pnp
   KEGG R02295; MetaNetX MNXR102011

28. NMN synthetase, EC 2.4.2.12
   H+ + Nicotinamide + 27.657 prot_A0A1W2P8A9 + 5-Phospho-Alpha-D-Ribose 1-Diphosphate => Nicotinamide Ribotide + Diphosphate  (cytoplasm)
   Genes: Nampt
   Rhea 16149, 16150; KEGG R01271; MetaNetX MNXR101911

29. Nicotinate-nucleotide diphosphorylase (carboxylating), EC 2.4.2.19
   2 H+ + 8.75833 prot_Q91X91 + 5-Phospho-Alpha-D-Ribose 1-Diphosphate + Quinolinic Acid => CO2 + Nicotinate D-Ribonucleotide + Diphosphate  (cytoplasm)
   Genes: Qprt
   Rhea 12733, 12734; KEGG R03348; MetaNetX MNXR101980

30. NAD kinase, EC 2.7.1.23
   ATP + NAD+ + 80.5556 prot_A2A9N8 => ADP + H+ + NADP+  (cytoplasm)
   Genes: Nadk
   Rhea 18629, 18630; KEGG R00104; MetaNetX MNXR101882

31. NAD nucleosidase, EC 3.2.2.5, 3.2.2.6, 3.5.1.-
   H2O + NAD+ + 0.910841 prot_standard => Adenosine-5'-Diphosphate-Ribose + H+ + Nicotinamide  (cytoplasm)
   Rhea 16301, 16302; KEGG R00102; MetaNetX MNXR101888

32. Nicotinamide N methyltransferase, EC 2.1.1.1
   S-Adenosyl-L-Methionine + Nicotinamide + 37.0994 prot_D3YX59 => 1-Methylnicotinamide + S-Adenosyl-L-Homocysteine  (cytoplasm)
   Genes: Nnmt
   Rhea 23884, 23885; KEGG R01269; MetaNetX MNXR101981

33. Purine nucleoside phosphorylase (reversible), EC 2.4.2.1
   H+ + Nicotinamide + 0.0784444 prot_Q9D8C9 + Alpha-D-Ribose 1-Phosphate => Orthophosphate + N-Ribosylnicotinamide  (cytoplasm)
   Genes: Pnp2
   KEGG R02294; MetaNetX MNXR103048

34. Purine nucleoside phosphorylase, EC 2.4.2.1
   Orthophosphate + 0.199013 prot_Q9D8C9 + N-Ribosylnicotinamide => H+ + Nicotinamide + Alpha-D-Ribose 1-Phosphate  (cytoplasm)
   Genes: Pnp2
   KEGG R02294; MetaNetX MNXR103048

35. Purine nucleoside phosphorylase (reversible), EC 2.4.2.1
   H+ + Nicotinamide + 0.0747153 prot_P23492 + Alpha-D-Ribose 1-Phosphate => Orthophosphate + N-Ribosylnicotinamide  (cytoplasm)
   Genes: Pnp
   KEGG R02294; MetaNetX MNXR103048

36. Purine nucleoside phosphorylase, EC 2.4.2.1
   Orthophosphate + 0.189553 prot_P23492 + N-Ribosylnicotinamide => H+ + Nicotinamide + Alpha-D-Ribose 1-Phosphate  (cytoplasm)
   Genes: Pnp
   KEGG R02294; MetaNetX MNXR103048

37. Ribosylnicotinamide kinase, EC 2.7.1.22
   ATP + 1.21183 prot_A0A498WGT1 + N-Ribosylnicotinamide => ADP + H+ + Nicotinamide Ribotide  (cytoplasm)
   Genes: Nmrk1
   Rhea 14017, 14018; KEGG R02324; MetaNetX MNXR104069

38. NAD nucleosidase,extracellular, EC 3.2.2.5, 3.2.2.6, 3.5.1.-
   H2O [extracellular] + NAD+ [extracellular] + 0.165074 prot_P56528 [cytoplasm] => Adenosine-5'-Diphosphate-Ribose [extracellular] + H+ [extracellular] + Nicotinamide [extracellular]
   Genes: Cd38
   Rhea 16301, 16302; KEGG R00102; MetaNetX MNXR101888

39. NADP nucleosidase, EC 3.2.2.6
   H2O + NADP+ + 0.910841 prot_standard => Adenosine-5'-Diphosphate-D-Ribose 2-Phosphate + H+ + Nicotinamide  (cytoplasm)
   MetaNetX MNXR101895

40. NADP nucleosidase,extracellular, EC 3.2.2.6
   H2O [extracellular] + NADP+ [extracellular] + 0.165074 prot_P56528 [cytoplasm] => Adenosine-5'-Diphosphate-D-Ribose 2-Phosphate [extracellular] + H+ [extracellular] + Nicotinamide [extracellular]
   Genes: Cd38
   MetaNetX MNXR101895

41. NADP phosphatase, EC 3.1.3.-, 3.1.3.1, 3.1.3.2
   H2O + NADP+ + 10.1197 prot_Q8CE08 => NAD+ + Orthophosphate  (cytoplasm)
   Genes: Acp3
   Rhea 28050, 28051; KEGG R00118; MetaNetX MNXR101798

42. NADP phosphatase, EC 3.1.3.-, 3.1.3.1, 3.1.3.2
   H2O + NADP+ + 0.0188638 prot_Q05117 => NAD+ + Orthophosphate  (cytoplasm)
   Genes: Acp5
   Rhea 28050, 28051; KEGG R00118; MetaNetX MNXR101798

43. NADP phosphatase, EC 3.1.3.-, 3.1.3.1, 3.1.3.2
   H2O + NADP+ + 0.0237828 prot_D3YTS9 => NAD+ + Orthophosphate  (cytoplasm)
   Genes: Acp4
   Rhea 28050, 28051; KEGG R00118; MetaNetX MNXR101798

44. NADP phosphatase, EC 3.1.3.-, 3.1.3.1, 3.1.3.2
   H2O + NADP+ + 0.00932349 prot_Q4VAI2 => NAD+ + Orthophosphate  (cytoplasm)
   Genes: Acp1
   Rhea 28050, 28051; KEGG R00118; MetaNetX MNXR101798

45. NADP phosphatase, EC 3.1.3.-, 3.1.3.1, 3.1.3.2
   H2O + NADP+ + 6.57795 prot_D3YUT4 => NAD+ + Orthophosphate  (cytoplasm)
   Genes: Pxylp1
   Rhea 28050, 28051; KEGG R00118; MetaNetX MNXR101798

46. NADP phosphatase, EC 3.1.3.-, 3.1.3.1, 3.1.3.2
   H2O + NADP+ + 0.0244081 prot_Q8BP40 => NAD+ + Orthophosphate  (cytoplasm)
   Genes: Acp6
   Rhea 28050, 28051; KEGG R00118; MetaNetX MNXR101798

47. NADP phosphatase, EC 3.1.3.-, 3.1.3.1, 3.1.3.2
   H2O + NADP+ + 1.96013 prot_A0A140LHD2 => NAD+ + Orthophosphate  (cytoplasm)
   Genes: Acp7
   Rhea 28050, 28051; KEGG R00118; MetaNetX MNXR101798

48. Nicotinamide-nucleotide adenylyltransferase (reversible), EC 2.7.7.1, 2.7.7.18
   NAD+ + Diphosphate + 0.625169 prot_A0A087WSM7 => ATP + H+ + Nicotinamide Ribotide  (cytoplasm)
   Genes: Nmnat3
   Rhea 21360, 21361; KEGG R00137; MetaNetX MNXR95841

49. Nicotinamide-nucleotide adenylyltransferase (reversible), EC 2.7.7.1, 2.7.7.18
   NAD+ + Diphosphate + 2.33613 prot_A0A087WR71 => ATP + H+ + Nicotinamide Ribotide  (cytoplasm)
   Genes: Nmnat2
   Rhea 21360, 21361; KEGG R00137; MetaNetX MNXR95841

50. Nicotinamide nucleotide adenylyltransferase  mitochondrial, EC 2.7.7.1, 2.7.7.18
   ATP [mitochondrion] + H+ [mitochondrion] + Nicotinamide Ribotide [mitochondrion] + 0.430685 prot_A0A087WSM7 [cytoplasm] => NAD+ [mitochondrion] + Diphosphate [mitochondrion]
   Genes: Nmnat3
   Rhea 21360, 21361; KEGG R00137; MetaNetX MNXR95841

51. Nicotinamide-nucleotide adenylyltransferase, EC 2.7.7.1, 2.7.7.18
   ATP [nucleus] + H+ [nucleus] + Nicotinamide Ribotide [nucleus] + 0.774261 prot_B0QZL2 [cytoplasm] => NAD+ [nucleus] + Diphosphate [nucleus]
   Genes: Nmnat1
   Rhea 21360, 21361; KEGG R00137; MetaNetX MNXR95841

52. ATP:nicotinamide-nucleotide adenylyltransferase, nucleus, EC 2.7.7.1, 2.7.7.18
   ATP [nucleus] + H+ [nucleus] + Nicotinate D-Ribonucleotide [nucleus] + 0.774261 prot_B0QZL2 [cytoplasm] => Deamino-Nad+ [nucleus] + Diphosphate [nucleus]
   Genes: Nmnat1
   Rhea 22860, 22861; KEGG R03005; MetaNetX MNXR101978

53. NAD synthase  nh3   nuclear, EC 6.3.1.5, 6.3.5.1
   ATP [nucleus] + Deamino-Nad+ [nucleus] + Ammonium [nucleus] + 0.706934 prot_D3Z0K2 [cytoplasm] => AMP [nucleus] + H+ [nucleus] + NAD+ [nucleus] + Diphosphate [nucleus]
   Genes: Nadsyn1
   Rhea 21188, 21189; KEGG R00189; MetaNetX MNXR101897

54. NAD(P) transhydrogenase, EC 1.6.1.2, 1.6.1.5
   H+ [cytoplasm] + NADH [mitochondrion] + NADP+ [mitochondrion] + 4.95362 prot_Q3TGH1 [cytoplasm] => H+ [mitochondrion] + NAD+ [mitochondrion] + NADPH [mitochondrion]
   Genes: Nnt
   Rhea 47992, 47993; MetaNetX MNXR104804